A KEGG organism pathway
Organism: Bradyrhizobium sp. BWC-3-1
Genes are placed on KEGG's reference pathway by orthology. The organism may not use every step.
Only part of this genome's gene assignments is listed here.

[Reactions]
* Enzyme N6-(dihydrolipoyl)lysine => Enzyme N6-(lipoyl)lysine. Enzyme N6-(dihydrolipoyl)lysine + NAD+ <=> Enzyme N6-(lipoyl)lysine + NADH + H+ (R07618, EC 1.8.1.4). Catalysed by dihydrolipoyl dehydrogenase: lpdA (RX329_01920), lpdA (RX329_21650).
* 3-Methylglutaconyl-CoA <=> (S)-3-Hydroxy-3-methylglutaryl-CoA. (S)-3-Hydroxy-3-methylglutaryl-CoA <=> 3-Methylglutaconyl-CoA + H2O (R02085, EC 4.2.1.18). Catalysed by methylglutaconyl-CoA hydratase: RX329_03115.
* (S)-3-Hydroxyisobutyrate <=> (S)-Methylmalonate semialdehyde. (S)-3-Hydroxyisobutyrate + NAD+ <=> (S)-Methylmalonate semialdehyde + NADH + H+ (R05066, EC 1.1.1.31). Catalysed by 3-hydroxyisobutyrate dehydrogenase: mmsB (RX329_26330).

This pathway is Valine, leucine and isoleucine degradation - Bradyrhizobium sp. BWC-3-1.
KEGG pathway brah00280
Class: Metabolism > Amino acid metabolism
